One subsystem of Model Exported from COBRA Toolbox (emilpaulitz/PCM), a genome-scale metabolic model of an organism or community that the file does not name: 11 reactions and 8 genes.

reaction | equation | compartment | EC | gene rule | PMID
GCEA kinase | Adenosine 5-triphosphate + Glycerate -> Adenosine 5-diphosphate + H+, proton + 3-Phosphoglycerate | chloroplast | 2.7.1.31 | ATTul_0_1G72610 | -
RuBisCO | O2, oxygen + Ribulose 1,5-bisphosphate + 3 rubisco carboxylation/oxygenation constraint -> 2 H+, proton + 3-Phosphoglycerate + 2-Phosphoglycolate | chloroplast | 4.1.1.39 | ATTul_0_CG10330 and ATTul_0_1G59960 | -
2-phosphoglycolate phosphohydrolase | H2O, water + 2-Phosphoglycolate -> Orthophosphate + Glycolate | chloroplast | 3.1.3.18 | ATTul_0_5G36380 | -
RuBisCO | O2, oxygen + Ribulose 1,5-bisphosphate + 3 rubisco carboxylation/oxygenation constraint -> 2 H+, proton + 3-Phosphoglycerate + 2-Phosphoglycolate | chloroplast | 4.1.1.39 | ATTul_0_CG10450 and ATTul_0_1G59960 | -
RuBisCO | O2, oxygen + Ribulose 1,5-bisphosphate + 3 rubisco carboxylation/oxygenation constraint -> 2 H+, proton + 3-Phosphoglycerate + 2-Phosphoglycolate | chloroplast | 4.1.1.39 | ATTul_0_CG10550 and ATTul_0_1G59960 | -
RuBisCO | O2, oxygen + Ribulose 1,5-bisphosphate + 3 rubisco carboxylation/oxygenation constraint -> 2 H+, proton + 3-Phosphoglycerate + 2-Phosphoglycolate | chloroplast | 4.1.1.39 | ATTul_0_CG10330 and ATTul_0_5G37650 | -
RuBisCO | O2, oxygen + Ribulose 1,5-bisphosphate + 3 rubisco carboxylation/oxygenation constraint -> 2 H+, proton + 3-Phosphoglycerate + 2-Phosphoglycolate | chloroplast | 4.1.1.39 | ATTul_0_CG10330 and ATTul_0_5G37660 | -
RuBisCO | O2, oxygen + Ribulose 1,5-bisphosphate + 3 rubisco carboxylation/oxygenation constraint -> 2 H+, proton + 3-Phosphoglycerate + 2-Phosphoglycolate | chloroplast | 4.1.1.39 | ATTul_0_CG10450 and ATTul_0_5G37650 | -
RuBisCO | O2, oxygen + Ribulose 1,5-bisphosphate + 3 rubisco carboxylation/oxygenation constraint -> 2 H+, proton + 3-Phosphoglycerate + 2-Phosphoglycolate | chloroplast | 4.1.1.39 | ATTul_0_CG10450 and ATTul_0_5G37660 | -
RuBisCO | O2, oxygen + Ribulose 1,5-bisphosphate + 3 rubisco carboxylation/oxygenation constraint -> 2 H+, proton + 3-Phosphoglycerate + 2-Phosphoglycolate | chloroplast | 4.1.1.39 | ATTul_0_CG10550 and ATTul_0_5G37650 | -
RuBisCO | O2, oxygen + Ribulose 1,5-bisphosphate + 3 rubisco carboxylation/oxygenation constraint -> 2 H+, proton + 3-Phosphoglycerate + 2-Phosphoglycolate | chloroplast | 4.1.1.39 | ATTul_0_CG10550 and ATTul_0_5G37660 | -

Genes: ATTul_0_1G72610, ATTul_0_5G36380, ATTul_0_CG10330, ATTul_0_1G59960, ATTul_0_CG10450, ATTul_0_CG10550, ATTul_0_5G37650, ATTul_0_5G37660

Subsystem: MetaCyc:photorespiration III